pair9_20-370GAP (csiro/PLUM): Cysteine Metabolism
Organism: Pseudomonas aeruginosa PAO1
7 reactions and 12 genes.
The model file names no subsystems; reactions are grouped by the subsystem or pathway that their identifiers have in BiGG, VMH, KEGG or MetaCyc, so a group may be only a fragment of its pathway.

1. sulfate adenylyltransferase (SADT2), EC 2.7.7.4
   ATP + GTP + H2O + Sulfate => Adenosine 5'-phosphosulfate + GDP + Phosphate + Diphosphate  (cytosol)
   Genes: cysD [PA4443] and cysN [PA4442]

2. adenylyl-sulfate kinase (ADSK), EC 2.7.1.25
   Adenosine 5'-phosphosulfate + ATP => ADP + H+ + 3'-Phosphoadenylyl sulfate  (cytosol)
   Genes: cysC [PA1393]

3. phosphoadenylyl-sulfate reductase (thioredoxin) (PAPSR), EC 1.8.4.8
   3'-Phosphoadenylyl sulfate + Reduced thioredoxin => 2 H+ + Adenosine 3',5'-bisphosphate + Sulfite + Oxidized thioredoxin  (cytosol)
   Genes: cysH [PA1756]

4. 3',5'-bisphosphate nucleotidase (BPNT), EC 3.1.3.7, 3.1.3.97
   H2O + Adenosine 3',5'-bisphosphate => AMP + Phosphate  (cytosol)
   Genes: cysQ [PA5175]

5. sulfite reductase (NADPH2) (SULR), EC 1.8.1.2
   3 H2O + Hydrogen sulfide + 3 Nicotinamide adenine dinucleotide phosphate <=> 4 H+ + 3 Nicotinamide adenine dinucleotide phosphate - reduced + Sulfite  (cytosol)
   Genes: cysI [PA1838] or PA2906 or PA4130

6. serine O-acetyltransferase (SERAT), EC 2.3.1.30
   Acetyl-CoA + L-Serine <=> O-Acetyl-L-serine + Coenzyme A  (cytosol)
   Genes: cysE [PA3816]

7. cysteine synthase (CYSS), EC 2.5.1.47, 2.5.1.65
   O-Acetyl-L-serine + Hydrogen sulfide => Acetate + L-Cysteine  (cytosol)
   Genes: PA2104 or cysK [PA2709] or cysM [PA0932]

Genes: cysC, cysQ, PA2104, cysK, cysM, cysH, cysD, cysN, cysE, cysI, PA2906, PA4130